# De Novo Triacylglycerol Biosynthesis TG(i-24:0/a-21:0/13:0) (SMP0042916, PW043820)

Organism: Homo sapiens
Category: Metabolic

## Summary
A triglyceride (TG, triacylglycerol, TAG, or triacylglyceride) is an ester derived from glycerol and three fatty acids. Triglycerides are the main constituents of body fat in humans and other animals, as well as vegetable fat. They are also present in the blood to enable the bidirectional transference of adipose fat and blood glucose from the liver, and are a major component of human skin oils. (Wikipedia) De novo biosynthesis of triglycerides is also known as the phosphatidic acid pathway, and it is mainly associated with the liver and adipose tissue. All membrane-localized enzymes are coloured dark green in the image. First, dihydroxyacetone phosphate (or glycerone phosphate) from glycolysis is used by the cytosolic enzyme glycerol-3-phosphate dehydrogenase [NAD(+)] to synthesize sn-glycerol 3-phosphate. Second, the mitochondrial outer membrane enzyme glycerol-3-phosphate acyltransferase esterifies an acyl-group to the sn-1 position of sn-glycerol 3-phosphate to form 1-acyl-sn-glycerol 3-phosphate (lysophosphatidic acid or LPA). The next three steps are localized to the endoplasmic reticulum membrane. The enzyme 1-acyl-sn-glycerol-3-phosphate acyltransferase converts LPA into phosphatidic acid (1,2-diacyl-sn-glycerol 3-phosphate) by esterifying an acyl-group to the sn-2 position of the glycerol backbone. Next, magnesium-dependent phosphatidate phosphatase catalyzes the conversion of phosphatidic acid into diacylglycerol. Last, the enzyme diacylglycerol O-acyltransferase synthesizes triacylglycerol from diacylglycerol and a fatty acyl-CoA.

## Steps
1. NADH + Dihydroxyacetone phosphate + Hydrogen Ion => NAD + Glycerol 3-phosphate; enzyme: Glycerol-3-phosphate dehydrogenase [NAD(+)], cytoplasmic (GPD1)
2. Isotetracosanoyl-CoA + Glycerol 3-phosphate => Coenzyme A + LPA(i-24:0/0:0); enzyme: Glycerol-3-phosphate acyltransferase 1, mitochondrial (GPAM)
3. Anteisoheneicosanoyl-CoA + LPA(i-24:0/0:0) => Coenzyme A + PA(i-24:0/a-21:0); enzyme: 1-acyl-sn-glycerol-3-phosphate acyltransferase alpha (AGPAT1)
4. PA(i-24:0/a-21:0) + Water => DG(i-24:0/a-21:0/0:0) + Phosphate; enzyme: Phosphatidate phosphatase LPIN1 (LPIN1)
5. Tridecanoyl-CoA + DG(i-24:0/a-21:0/0:0) => Coenzyme A + TG(i-24:0/a-21:0/13:0); enzyme: Diacylglycerol O-acyltransferase 1 (DGAT1)

## Linked pathways
Glycolysis via Dihydroxyacetone phosphate

## Proteins
Glycerol-3-phosphate acyltransferase 1, mitochondrial (GPAM, Q9HCL2); Glycerol-3-phosphate dehydrogenase [NAD(+)], cytoplasmic (GPD1, P21695); 1-acyl-sn-glycerol-3-phosphate acyltransferase alpha (AGPAT1, Q99943); Diacylglycerol O-acyltransferase 1 (DGAT1, O75907); Phosphatidate phosphatase LPIN1 (LPIN1, Q14693)

## Metabolites
Anteisoheneicosanoyl-CoA; Coenzyme A; DG(i-24:0/a-21:0/0:0); Dihydroxyacetone phosphate; Glycerol 3-phosphate; Hydrogen Ion; Isotetracosanoyl-CoA; LPA(i-24:0/0:0); NAD; NADH; PA(i-24:0/a-21:0); Phosphate; TG(i-24:0/a-21:0/13:0); Tridecanoyl-CoA; Water

## References
PMID 18238778, PMID 21873652, PMID 16214399, PMID 8944226, PMID 24549054, PMID 7772607, PMID 14702039, PMID 17974005